Cardiolipin Biosynthesis CL(a-13:0/i-17:0/i-17:0/i-15:0)[rac] (PW471018)

Organism: Homo sapiens
Category: Metabolic

Description:
Cardiolipin (CL) is an important component of the inner mitochondrial membrane where it constitutes about 20% of the total lipid composition. It is essential for the optimal function of numerous enzymes that are involved in mitochondrial energy metabolism (Wikipedia). Cardiolipin biosynthesis occurs mainly in the mitochondria, but there also exists an alternative synthesis route for CDP-diacylglycerol that takes place in the endoplasmic reticulum. This second route may supplement this pathway. All membrane-localized enzymes are coloured dark green in the image. First, dihydroxyacetone phosphate (or glycerone phosphate) from glycolysis is used by the cytosolic enzyme glycerol-3-phosphate dehydrogenase [NAD(+)] to synthesize sn-glycerol 3-phosphate. Second, the mitochondrial outer membrane enzyme glycerol-3-phosphate acyltransferase esterifies an acyl-group to the sn-1 position of sn-glycerol 3-phosphate to form 1-acyl-sn-glycerol 3-phosphate (lysophosphatidic acid or LPA). Third, the enzyme 1-acyl-sn-glycerol-3-phosphate acyltransferase converts LPA into phosphatidic acid (PA or 1,2-diacyl-sn-glycerol 3-phosphate) by esterifying an acyl-group to the sn-2 position of the glycerol backbone. PA is then transferred to the inner mitochondrial membrane to continue cardiolipin synthesis. Fourth, magnesium-dependent phosphatidate cytidylyltransferase catalyzes the conversion of PA into CDP-diacylglycerol. Fifth, CDP-diacylglycerol--glycerol-3-phosphate 3-phosphatidyltransferase synthesizes phosphatidylglycerophosphate (PGP). Sixth, phosphatidylglycerophosphatase and protein-tyrosine phosphatase dephosphorylates PGP to form phosphatidylglycerol (PG). Last, cardiolipin synthase catalyzes the synthesis of cardiolipin by transferring a phosphatidyl group from a second CDP-diacylglycerol to PG. It requires a divalent metal cation cofactor.

Reactions among these elements:
1. Dihydroxyacetone phosphate + NADH => Glycerol 3-phosphate + NAD; enzyme: Glycerol-3-phosphate dehydrogenase [NAD(+)], cytoplasmic (GPD1)
2. Anteisotridecanoyl-CoA + Glycerol 3-phosphate => Coenzyme A + LysoPA(a-13:0/0:0); enzyme: Glycerol-3-phosphate acyltransferase (GPAM)
3. LysoPA(a-13:0/0:0) + Isoheptadecanoyl-CoA => PA(a-13:0/i-17:0) + Coenzyme A; enzyme: 1-Acyl-sn-glycerol-3-phosphate acyltransferase epsilon (AGPAT5)
4. Cytidine triphosphate + PA(a-13:0/i-17:0) => Pyrophosphate + CDP-DG(a-13:0/i-17:0); enzyme: Phosphatidate cytidylyltransferase 2 (CDS2)
5. CDP-DG(a-13:0/i-17:0) + Glycerol 3-phosphate => PGP(a-13:0/i-17:0) + Cytidine monophosphate; enzyme: CDP-diacylglycerol--glycerol-3-phosphate 3-phosphatidyltransferase, mitochondrial (PGS1)

Proteins:
Glycerol-3-phosphate dehydrogenase [NAD(+)], cytoplasmic (GPD1, P21695); 1-Acyl-sn-glycerol-3-phosphate acyltransferase epsilon (AGPAT5, Q9NUQ2); Phosphatidate cytidylyltransferase 2 (CDS2, O95674); CDP-diacylglycerol--glycerol-3-phosphate 3-phosphatidyltransferase, mitochondrial (PGS1, Q32NB8); Phosphatidylglycerophosphatase and protein-tyrosine phosphatase 1 (PTPMT1, Q8WUK0); Cardiolipin synthase (CRLS1, Q9UJA2); Glycerol-3-phosphate acyltransferase

Genes in the diagram:
GPAM

Metabolites:
Anteisotridecanoyl-CoA; CDP-DG(a-13:0/i-17:0); CDP-DG(i-17:0/i-15:0); Coenzyme A; Cytidine monophosphate; Cytidine triphosphate; Dihydroxyacetone phosphate; Glycerol 3-phosphate; Hydrogen Ion; Isoheptadecanoyl-CoA; LysoPA(a-13:0/0:0); NAD; NADH; PA(a-13:0/i-17:0); PG(16:0/16:0); PGP(a-13:0/i-17:0); Phosphate; Pyrophosphate; Water

References:
PMID 16678169, PMID 21173190, PMID 22409430, PMID 18238778, PMID 16460752